One subsystem of AGORA2 Streptococcus pneumoniae GA47562, a genome-scale metabolic model of Streptococcus pneumoniae GA47562, version 2.01: 8 reactions and 1 gene.

- H2O + Melibiose -> D-Galactose + D-glucose in the cytosol. a-galactosidase (melibiose) (EC 3.2.1.22), encoded by CN18_RS11645.
- H2O + Stachyose <-> D-Galactose + Raffinose in the cytosol. a-galactosidase (stachyose) (EC 3.2.1.22), encoded by CN18_RS11645.
- H2O + Raffinose -> D-Galactose + Sucrose in the cytosol. Raffinose galactohydrolase (EC 3.2.1.22), encoded by CN18_RS11645.
- H2O + Sucrose -> D-Fructose + D-glucose in the cytosol. sucrose hydrolyzing enzyme (EC 3.2.1.26), no gene assigned.
- 29 H2O + Chicory inulin -> 29 D-Fructose + D-glucose in the cytosol. Inulin degradation by beta-2->1-fructanase, no gene assigned.
- 2 H2O + Kestose (2 fru, 1 glc inulin-type fructo-oligosaccharide) -> 2 D-Fructose + D-glucose in the extracellular space. Beta-2-1 fructan degradation, extracellular (EC 3.2.1.65), no gene assigned.
- 4 H2O + Kestopentaose (4 fru, 1 glc inulin-type fructo-oligosaccharide) -> 4 D-Fructose + D-glucose in the extracellular space. Beta-2-1 fructan degradation, extracellular (EC 3.2.1.65), no gene assigned.
- 3 H2O + Kestotetraose (3 fru, 1 glc inulin-type fructo-oligosaccharide) -> 3 D-Fructose + D-glucose in the extracellular space. Beta-2-1 fructan degradation, extracellular (EC 3.2.1.65), no gene assigned.

Subsystem: Plant polysaccharide degradation